One subsystem of blankName (saracardoso/Metabolic_Models), a genome-scale metabolic model of Homo sapiens: 7 reactions and 18 genes.

reaction | equation | compartment | EC | gene rule | PMID
MAR01436 | acetoacetate + ATP + CoA -> acetoacetyl-CoA + AMP + PPi | cytosol | 6.2.1.16 | AACS | 4073493
MAR01434 | acetoacetyl-CoA + CoA <-> 2 acetyl-CoA | cytosol | 2.3.1.9 | ACAT2 | 10064897, 10806397, 1121274, 11330060, 15733928, 1679347, 16927236, 17236799, 1735445, 1979337, 3194209, 6131897, 6378901, 7911016, 8241273
MAR03163 | butyryl-CoA + FAD -> crotonyl-CoA + FADH2 | mitochondria | 1.3.99.3 | ACAD10 or ACADM or ACADS or ACAD8 or ACAD9 or ACADSB or ACAD11 | 13295225, 3597357 Closed in the default model.
MAR07709 | (R)-3-hydroxybutanoyl-CoA <-> crotonyl-CoA + H2O | mitochondria | 4.2.1.55 | ECHDC2 | -
MAR04461 | (R)-3-hydroxybutanoate + NAD+ <-> acetoacetate + H+ + NADH | mitochondria | 1.1.1.30 | BDH1 or BDH2 | 1639787, 3355176, 3705199, 475768, 719045, 7686368, 8608144, 8679568
MAR04604 | acetoacetyl-CoA + acetyl-CoA + H2O -> CoA + H+ + HMG-CoA | peroxisome | 2.3.3.10 | HMGCS1 | 11087424, 11108725, 1358203, 7893153
MAR05351 | 2-hydroxybutyrate + NAD+ <-> 2-oxobutyrate + H+ + NADH | cytosol | 1.1.1.27 | LDHB or UEVLD or LDHC or LDHAL6A or LDHAL6B | -

Genes: ACAT2, AACS, ACAD10, ACADM, ACADS, ACAD8, ACAD9, ACADSB, ACAD11, BDH1, BDH2, HMGCS1, LDHB, UEVLD, LDHC, LDHAL6A, LDHAL6B, ECHDC2

Subsystem: Butanoate metabolism